EMBL GEMs Dysgonomonas mossii DSM 22836: Amino acids and related molecules
Organism: Dysgonomonas mossii DSM 22836
4 reactions and 3 genes.
The model file names no subsystems; reactions are grouped by the subsystem or pathway that their identifiers have in BiGG, VMH, KEGG or MetaCyc, so a group may be only a fragment of its pathway.

- L-Glutamine + 5-[(5-phospho-1-deoxyribulos-1-ylamino)methylideneamino]-1-(5-phosphoribosyl)imidazole-4-carboxamide → 5-Amino-1-(5-Phospho-D-ribosyl)imidazole-4-carboxamide + D-erythro-1-(Imidazol-4-yl)glycerol 3-phosphate + L-Glutamate + 2 H+ in the cytosol. Imidazole glycerol 3 phosphate synthase (EC 2.4.2.-, 4.1.3.-, 4.3.2.), encoded by hisF [WP_006842634_1].
- H2O + 4-Imidazolone-5-propanoate → N-Formimidoyl-L-glutamate in the cytosol. Imidazolonepropionase (EC 3.5.2, 3.5.2.7), encoded by hutI [WP_006841515_1].
- Carbamoyl phosphate + L Ornithine ⇌ L-Citrulline + H+ + Phosphate in the cytosol. Ornithine carbamoyltransferase (EC 2.1.3.3), encoded by HMPREF9456_RS07540 [WP_006842904_1].
- H2O + S-Ribosyl-L-homocysteine → L-Homocysteine + D-Ribose in the cytosol. 5 deoxyribos 5 ylhomocysteinase (EC 4.4.1.21), no gene assigned.